# Lysine biosynthesis - Streptomyces sp. Sge12
KEGG pathway stsg00300
Organism: Streptomyces sp. Sge12 (Prokaryotes > Bacteria > Actinomycetota > Streptomyces)
Genes are placed on KEGG's reference pathway by orthology. The organism may not use every step.
Only part of this genome's gene assignments is listed here.
Class: Metabolism > Amino acid metabolism

[Reactions]
meso-2,6-Diaminoheptanedioate => L-Lysine. meso-2,6-Diaminoheptanedioate <=> L-Lysine + CO2 (R00451, EC 4.1.1.20). Catalysed by diaminopimelate decarboxylase: B6R96_21545.
N-Succinyl-2-L-amino-6-oxoheptanedioate <=> N-Succinyl-LL-2,6-diaminoheptanedioate. N-Succinyl-LL-2,6-diaminoheptanedioate + 2-Oxoglutarate <=> N-Succinyl-2-L-amino-6-oxoheptanedioate + L-Glutamate (R04475, EC 2.6.1.17). Catalysed by acetylornithine/N-succinyldiaminopimelate aminotransferase: B6R96_28350.

[Modules complete in this genome]
Lysine biosynthesis, succinyl-DAP pathway, aspartate => lysine (M00016)
